Murein Biosynthesis in an organism or community that the file does not name
Subsystem of CS_bin_14_pep (JianfengLiu1/Biohydrogen_GEMs_iMeta), a genome-scale metabolic model of an organism or community that the file does not name. It holds 10 reactions and 6 genes.
The model file names no subsystems; reactions are grouped by the subsystem or pathway that their identifiers have in BiGG, VMH, KEGG or MetaCyc, so a group may be only a fragment of its pathway.

- H2O + Two linked disacharide pentapeptide and tripeptide murein units (uncrosslinked, middle of chain) -> D-Alanine + Two linked disacharide tetrapeptide and tripeptide murein units (uncrosslinked, middle of chain) in the periplasm. Murein D,D-carboxypeptidase (murein5p3p) (periplasm) (EC 3.4.16.4), encoded by CS_bin_14_GM001351.
- 2 Undecaprenyl-diphospho-N-acetylmuramoyl-(N-acetylglucosamine)-L-ala-D-glu-meso-2,6-diaminopimeloyl-D-ala-D-ala [cytosol] -> 2 H+ [cytosol] + Two linked disacharide pentapeptide murein units (uncrosslinked, middle of chain) [periplasm] + 2 Undecaprenyl diphosphate [cytosol]. Murein polymerizing transglycosylase, encoded by CS_bin_14_GM000498 or CS_bin_14_GM000581 or (CS_bin_14_GM000550 and CS_bin_14_GM000581) or (CS_bin_14_GM000581 and CS_bin_14_GM001529).
- Two linked disacharide pentapeptide murein units (uncrosslinked, middle of chain) -> D-Alanine + Two disacharide linked murein units, pentapeptide crosslinked tetrapeptide (A2pm->D-ala) (middle of chain) in the periplasm. Murein crosslinking transpeptidase 1A:(A2pm->D-ala) (periplasm), encoded by CS_bin_14_GM000196.
- H2O + Two disacharide linked murein units, pentapeptide crosslinked tetrapeptide (A2pm->D-ala) (middle of chain) -> D-Alanine + Two disacharide linked murein units, tetrapeptide corsslinked tetrapeptide (A2pm->D-ala) (middle of chain) in the periplasm. Murein D,D-carboxypeptidase (murein5px4p) (periplasm) (EC 3.4.16.4), encoded by CS_bin_14_GM001351.
- Two linked disacharide pentapeptide murein units (uncrosslinked, middle of chain) -> D-Alanyl-D-alanine + Two disacharide linked murein units, pentapeptide corsslinked tripeptide (A2pm->A2pm) (middle of chain) in the periplasm. Murein crosslinking transpeptidase 1B:(A2pm->A2pm) (periplasm), encoded by CS_bin_14_GM000196.
- H2O + Two linked disacharide pentapeptide murein units (uncrosslinked, middle of chain) -> D-Alanine + Two linked disacharide pentapeptide and tetrapeptide murein units (uncrosslinked, middle of chain) in the periplasm. Murein D,D-carboxypeptidase (murein5p5p) (periplasm) (EC 3.4.16.4), encoded by CS_bin_14_GM001351.
- H2O + Two linked disacharide pentapeptide and tetrapeptide murein units (uncrosslinked, middle of chain) -> D-Alanine + Two linked disacharide tetrapeptide murein units (uncrosslinked, middle of chain) in the periplasm. Murein D,D-carboxypeptidase (murein5p4p) (periplasm) (EC 3.4.16.4), encoded by CS_bin_14_GM001351.
- Two linked disacharide pentapeptide murein units (uncrosslinked, middle of chain) [periplasm] + Undecaprenyl-diphospho-N-acetylmuramoyl-(N-acetylglucosamine)-L-ala-D-glu-meso-2,6-diaminopimeloyl-D-ala-D-ala [cytosol] -> H+ [cytosol] + Three linked disacharide pentapeptide murein units (uncrosslinked, middle of chain) [periplasm] + Undecaprenyl diphosphate [cytosol]. Murein polymerizing transglycosylase 2 (three linked units), encoded by CS_bin_14_GM000581 or (CS_bin_14_GM000550 and CS_bin_14_GM000581) or (CS_bin_14_GM000581 and CS_bin_14_GM001529).
- Three linked disacharide pentapeptide murein units (uncrosslinked, middle of chain) -> 2 D-Alanine + Three disacharide linked murein units (pentapeptide crosslinked tetrapeptide (A2pm->D-ala) tetrapeptide corsslinked tetrapeptide (A2pm->D-ala)) (middle of chain) in the periplasm. Murein crosslinking transpeptidase 1A:(A2pm->D-ala) (periplasm), encoded by CS_bin_14_GM000196.
- H2O + Three disacharide linked murein units (pentapeptide crosslinked tetrapeptide (A2pm->D-ala) tetrapeptide corsslinked tetrapeptide (A2pm->D-ala)) (middle of chain) -> D-Alanine + Three disacharide linked murein units (tetrapeptide crosslinked tetrapeptide (A2pm->D-ala) & tetrapeptide corsslinked tetrapeptide (A2pm->D-ala)) (middle of chain) in the periplasm. Murein D,D-carboxypeptidase (murein5px4px4p) (periplasm) (EC 3.4.16.4), encoded by CS_bin_14_GM001351.

Genes: CS_bin_14_GM000196, CS_bin_14_GM001351, CS_bin_14_GM000498, CS_bin_14_GM000581, CS_bin_14_GM000550, CS_bin_14_GM001529